m9-EX_glc__D_e10.0Context_Model (extrevaro/e-merlin), a genome-scale metabolic model of Escherichia coli str. K-12 substr. MG1655: subsystems with one or two reactions
The model file names no subsystems; reactions are grouped by the subsystem or pathway that their identifiers have in BiGG, VMH, KEGG or MetaCyc, so a group may be only a fragment of its pathway.

ROS Detoxification
- 2 Hydrogen peroxide → 2 H2O + O2 in the cytosol. Catalase (EC 1.11.1.21, 1.11.1.6), encoded by katE [b1732] or katG [b3942]. Closed in the default model.
- 2 H+ + 2 Superoxide anion → Hydrogen peroxide + O2 in the cytosol. Superoxide dismutase (EC 1.15.1.1), encoded by sodB [b1656] or sodA [b3908]. Closed in the default model.

Sulfite metabolism
- Hydrogen cyanide + Thiosulfate → H+ + Sulfite + Thiocyanate in the cytosol. Cyanide sulfurtransferase (EC 2.8.1.1), encoded by glpE [b3425].

Iron uptake and metabolism
- 2 Flavodoxin semi oxidized + NADPH → 2 Flavodoxin reduced + H+ + NADP+ in the cytosol. Flavodoxin reductase (NADPH), encoded by (fldA [b0684] and fpr [b3924]) or (fldB [b2895] and fpr [b3924]).

Glyoxylate Metabolism
- Glyoxylate + H+ + NADH → Glycolate C2H3O3 + NAD+ in the cytosol. Glycolate dehydrogenase (NAD) (EC 1.1.1.26, 1.1.1.29, 1.1.1.79), encoded by ghrA [b1033] or ghrB [b3553].
- Glyoxylate + H+ + NADPH → Glycolate C2H3O3 + NADP+ in the cytosol. Glycolate dehydrogenase (NADP) (EC 1.1.1.79), encoded by ghrA [b1033] or ghrB [b3553].

Butanoate metabolism
- CO2 + H2O ⇌ H+ + Bicarbonate in the cytosol. HCO3 equilibration reaction (EC 4.2.1.1), encoded by can [b0126] or cynT [b0339].

Cofactor and Prosthetic Group Metabolism
- Hydrogen peroxide + Reduced thioredoxin → 2 H2O + Oxidized thioredoxin in the cytosol. Hydrogen peroxide reductase (thioredoxin) (EC 1.11.1.15, 1.11.1.16), encoded by btuE [b1710] or (bcp [b2480] and trxC [b2582]) or (bcp [b2480] and trxA [b3781]).